ROS detoxification in Salmonella enterica subsp enterica serovar Heidelberg str B182
Subsystem of AGORA2 Salmonella enterica subsp enterica serovar Heidelberg str B182, a genome-scale metabolic model of Salmonella enterica subsp enterica serovar Heidelberg str B182, version 2.01. It holds 3 reactions and 11 genes.

- 2 H+ + 2 superoxide -> Hydrogen peroxide + O2 in the cytosol. Superoxide Dismutase (EC 1.15.1.1), encoded by SU5_RS00870 or (WP_000007299.1 or SU5_RS10970) or (SU5_RS11015 or SU5_RS08985) or WP_000122632.1. KEGG R00275; MetaNetX MNXR104498.
- Hydrogen peroxide + Reduced thioredoxin -> 2 H2O + Oxidized thioredoxin in the cytosol. hydrogen peroxide reductase (thioredoxin) (EC 1.11.1.7), encoded by SU5_RS00200. MetaNetX MNXR84323.
- 2 Hydrogen peroxide -> 2 H2O + O2 in the cytosol. Hydrogen-Peroxide:Hydrogen-Peroxide Oxidoreductase Ec:1.11.1.6, encoded by (SU5_RS01130 or SU5_RS10405 or WP_000019097.1 or WP_000488349.1) or (WP_000488349.1 or SU5_RS01130 or SU5_RS10405 or WP_000019097.1). MetaNetX MNXR1045.